A KEGG organism pathway
Organism: Streptococcus agalactiae GD201008-001 (serotype Ia) (Prokaryotes > Bacteria > Bacilli > Streptococcus)
Genes are placed on KEGG's reference pathway by orthology. The organism may not use every step.

Reactions:
* Succinate semialdehyde => Succinate. Succinate semialdehyde + NAD+ + H2O <=> Succinate + NADH + H+ (R00713, EC 1.2.1.16). Catalysed by succinate-semialdehyde dehydrogenase / glutarate-semialdehyde dehydrogenase: gabD (A964_1099).
* Succinate semialdehyde => Succinate. Succinate semialdehyde + NADP+ + H2O <=> Succinate + NADPH + H+ (R00714, EC 1.2.1.16, 1.2.1.79). Catalysed by succinate-semialdehyde dehydrogenase / glutarate-semialdehyde dehydrogenase: gabD.
* L-Glutamate <=> Ammonia + 2-Oxoglutarate. L-Glutamate + NADP+ + H2O <=> 2-Oxoglutarate + Ammonia + NADPH + H+ (R00248, EC 1.4.1.4). Catalysed by glutamate dehydrogenase (NADP+): gdhA (A964_1249).
* L-Glutamate => L-Glutamine. ATP + L-Glutamate + Ammonia <=> ADP + Orthophosphate + L-Glutamine (R00253, EC 6.3.1.2). Catalysed by glutamine synthetase: glnA (A964_1683).
* L-Glutamine => Ammonia + L-Glutamate. L-Glutamine + H2O <=> L-Glutamate + Ammonia (R00256, EC 6.3.5.5). Catalysed by carbamoyl-phosphate synthase large subunit: carB (A964_1018), carB (A964_1276); carbamoyl-phosphate synthase small subunit: carA (A964_1019), carA (A964_1277).
* L-Glutamine => Carbamoyl phosphate. 2 ATP + L-Glutamine + HCO3- + H2O <=> 2 ADP + Orthophosphate + L-Glutamate + Carbamoyl phosphate (R00575, EC 6.3.5.5). Catalysed by carbamoyl-phosphate synthase large subunit: carB; carbamoyl-phosphate synthase small subunit: carA.
* L-Glutamine => D-Glucosamine 6-phosphate. L-Glutamine + D-Fructose 6-phosphate <=> L-Glutamate + D-Glucosamine 6-phosphate (R00768, EC 2.6.1.16). Catalysed by glutamine---fructose-6-phosphate transaminase (isomerizing): glmS (A964_0923).
* L-Glutamine => 5-Phosphoribosylamine. 5-Phosphoribosylamine + Diphosphate + L-Glutamate <=> L-Glutamine + 5-Phospho-alpha-D-ribose 1-diphosphate + H2O (R01072, EC 2.4.2.14). Catalysed by amidophosphoribosyltransferase: purF (A964_0025).
* L-Alanine <=> Pyruvate. L-Alanine + 2-Oxoglutarate <=> Pyruvate + L-Glutamate (R00258, EC 2.6.1.2). Catalysed by alanine-synthesizing transaminase: alaA (A964_1580).
* L-Aspartate => L-Asparagine. ATP + L-Aspartate + Ammonia <=> AMP + Diphosphate + L-Asparagine (R00483, EC 6.3.1.1). Catalysed by aspartate--ammonia ligase: asnA (A964_0477).
* L-Asparagine => L-Aspartate. L-Asparagine + H2O <=> L-Aspartate + Ammonia (R00485, EC 3.5.1.1). Catalysed by L-asparaginase: ansB (A964_1583).
* L-Asparagine => 2-Oxosuccinamate. L-Asparagine + 2-Oxo acid <=> 2-Oxosuccinamate + L-Amino acid (R01346, EC 2.6.1.14). Catalysed by asparagine---oxo-acid transaminase: A964_0560.
* L-Aspartate => N6-(1,2-Dicarboxyethyl)-AMP. GTP + IMP + L-Aspartate <=> GDP + Orthophosphate + N6-(1,2-Dicarboxyethyl)-AMP (R01135, EC 6.3.4.4). Catalysed by adenylosuccinate synthase: purA (A964_1738).
* N6-(1,2-Dicarboxyethyl)-AMP => Fumarate. N6-(1,2-Dicarboxyethyl)-AMP <=> Fumarate + AMP (R01083, EC 4.3.2.2). Catalysed by adenylosuccinate lyase: purB (A964_0046).
* L-Aspartate => N-Carbamoyl-L-aspartate. Carbamoyl phosphate + L-Aspartate <=> Orthophosphate + N-Carbamoyl-L-aspartate (R01397, EC 2.1.3.2). Catalysed by aspartate carbamoyltransferase catalytic subunit: pyrB (A964_1020).
* L-Aspartate => N-(L-Arginino)succinate. ATP + L-Citrulline + L-Aspartate <=> AMP + Diphosphate + N-(L-Arginino)succinate (R01954, EC 6.3.4.5). Catalysed by argininosuccinate synthase: argG (A964_0128).
* N-(L-Arginino)succinate => Fumarate. N-(L-Arginino)succinate <=> Fumarate + L-Arginine (R01086, EC 4.3.2.1). Catalysed by argininosuccinate lyase: argH (A964_0129).

Compounds on the reference map, across all species:
Ammonia; Pyruvate; L-Glutamate; 2-Oxoglutarate; Oxaloacetate; L-Alanine; Succinate; L-Aspartate; L-Glutamine; Fumarate; L-Asparagine; Citrate; Carbamoyl phosphate; Succinate semialdehyde; 4-Aminobutanoate; D-Glucosamine 6-phosphate; D-Aspartate; N-Carbamoyl-L-aspartate; 2-Oxoglutaramate; N-Acetyl-L-aspartate; 2-Oxosuccinamate; 5-Phosphoribosylamine; N-(L-Arginino)succinate; N6-(1,2-Dicarboxyethyl)-AMP; (S)-1-Pyrroline-5-carboxylate; N-Acetylaspartylglutamate; beta-Citryl-L-glutamate; N-Acetylaspartylglutamylglutamate

This pathway is Alanine, aspartate and glutamate metabolism - Streptococcus agalactiae GD201008-001 (serotype Ia).
KEGG pathway sgc00250
Class: Metabolism > Amino acid metabolism

Related pathways:
* Glycolysis / Gluconeogenesis; Citrate cycle (TCA cycle); Arginine biosynthesis; Purine metabolism; Pyrimidine metabolism; Glycine, serine and threonine metabolism; Monobactam biosynthesis; Lysine biosynthesis; Arginine and proline metabolism; Cyanoamino acid metabolism; D-Amino acid metabolism; Glutathione metabolism; Amino sugar and nucleotide sugar metabolism; Pyruvate metabolism; Glyoxylate and dicarboxylate metabolism; Butanoate metabolism; C5-Branched dibasic acid metabolism; Nicotinate and nicotinamide metabolism; Pantothenate and CoA biosynthesis; Nitrogen metabolism
